Pathway: Nitrogen metabolism - Staphylococcus aureus subsp. aureus 6850 (MSSA)
KEGG pathway saue00910
Organism: Staphylococcus aureus subsp. aureus 6850 (MSSA) (Prokaryotes > Bacteria > Bacilli > Staphylococcus)
Projected from a reference pathway through KEGG orthologs, so not all of it need apply to this organism.
Class: Metabolism > Energy metabolism

Assimilatory nitrate reduction, nitrate => ammonia (module M00531, partly present):
1) Nitrate <=> Nitrite. Nitrite + Acceptor + H2O <=> Nitrate + Reduced acceptor (R00798, EC 1.7.99.-). Catalysed by nitrate reductase / nitrite oxidoreductase, alpha subunit: narG (RSAU_002235); nitrate reductase / nitrite oxidoreductase, beta subunit: narH (RSAU_002234); nitrate reductase gamma subunit: narI (RSAU_002232).
2) Nitrite => Ammonia. Ammonia + 3 NAD+ + 2 H2O <=> Nitrite + 3 NADH + 3 H+ (R00787, EC 1.7.1.4). Catalysed by nitrite reductase [NAD(P)H] small subunit: nirD (RSAU_002237); nitrite reductase [NAD(P)H] large subunit: nirB (RSAU_002238). Alternatively: Ammonia + 3 NADP+ + 2 H2O <=> Nitrite + 3 NADPH + 3 H+ (R00789, EC 1.7.1.4). Catalysed by nitrite reductase [NAD(P)H] small subunit: nirD; nitrite reductase [NAD(P)H] large subunit: nirB.

Further reactions:
- Nitrate => Nitrite. Nitrate + Hydroquinone <=> Nitrite + Quinone + H2O (R09497, EC 1.7.5.1). Catalysed by nitrate reductase / nitrite oxidoreductase, alpha subunit: narG; nitrate reductase / nitrite oxidoreductase, beta subunit: narH; nitrate reductase gamma subunit: narI.
- Carbamoyl phosphate => Carbamate. ATP + Carbamate <=> ADP + Carbamoyl phosphate (R01395, EC 2.7.2.2). Catalysed by carbamate kinase: arcC1 (RSAU_001050), arcC (RSAU_002475).
- Ammonia => L-Glutamine. ATP + L-Glutamate + Ammonia <=> ADP + Orthophosphate + L-Glutamine (R00253, EC 6.3.1.2). Catalysed by glutamine synthetase: glnA (RSAU_001192).
- L-Glutamate <=> Ammonia. L-Glutamate + NAD+ + H2O <=> 2-Oxoglutarate + Ammonia + NADH + H+ (R00243, EC 1.4.1.2). Catalysed by glutamate dehydrogenase: gluD (RSAU_000835).
- L-Glutamate <=> Ammonia. L-Glutamate + NADP+ + H2O <=> 2-Oxoglutarate + Ammonia + NADPH + H+ (R00248, EC 1.4.1.13). Catalysed by glutamate synthase (NADPH) large chain: gltA (RSAU_000405); glutamate synthase (NADPH) small chain: gltB (RSAU_000406).
- L-Glutamine => L-Glutamate. 2 L-Glutamate + NADP+ <=> L-Glutamine + 2-Oxoglutarate + NADPH + H+ (R00114, EC 1.4.1.13). Catalysed by glutamate synthase (NADPH) large chain: gltA; glutamate synthase (NADPH) small chain: gltB.
- 2-Nitropropane => Nitrite. Ethylnitronate + Oxygen + Reduced FMN <=> Acetaldehyde + Nitrite + FMN + H2O (R00025, EC 1.13.12.16). Catalysed by nitronate monooxygenase: RSAU_000799.
